Valine, leucine, and isoleucine metabolism in an organism or community that the file does not name
Subsystem of Halomonas_RASTV3 (EnuhBlaise/Halomonas-elongata-Genome-Scale-Model), a genome-scale metabolic model of an organism or community that the file does not name. It holds 21 reactions and 23 genes.
The model file names no subsystems; reactions are grouped by the subsystem or pathway that their identifiers have in BiGG, VMH, KEGG or MetaCyc, so a group may be only a fragment of its pathway.

1. 3-hydroxyisobutyryl-CoA hydrolase (3HBCOAHL), EC 3.1.2.4
   H2O + (S)-3-Hydroxyisobutyryl-CoA -> CoA + H+ + 3-Hydroxy-2-methylpropanoate  (cytosol)

2. 3-hydroxyisobutyrate dehydrogenase (HIBDkt), EC 1.1.1.35
   NAD+ + 3-Hydroxy-2-methylpropanoate -> H+ + NADH + (S)-Methylmalonate semialdehyde  (cytosol)
   Genes: fig_6666666_879901_peg_1640 or fig_6666666_879901_peg_401

3. Acetolactate synthase (ACLS), EC 2.2.1.6
   H+ + 2 Pyruvate -> (S)-2-Acetolactate + CO2  (cytosol)
   Genes: fig_6666666_879901_peg_2225 or fig_6666666_879901_peg_3014 or (fig_6666666_879901_peg_2939 and fig_6666666_879901_peg_2940)

4. Ketol-acid reductoisomerase (2,3-dihydroxy-3-methylbutanoate) (KARA1), EC 1.1.1.86
   (R)-2,3-Dihydroxy-3-methylbutanoate + NADP+ <-> (S)-2-Acetolactate + H+ + NADPH  (cytosol)
   Genes: fig_6666666_879901_peg_2943

5. Acyl CoA dehydrogenase  isobutyryl CoA (ACOADH2), EC 1.3.99.2
   O2 + 2 Isobutyryl-CoA -> 2 H2O + 2 2-Methylprop-2-enoyl-CoA  (cytosol)
   Genes: fig_6666666_879901_peg_403

6. Dihydroxy-acid dehydratase (2,3-dihydroxy-3-methylbutanoate) (DHAD1), EC 4.2.1.9
   (R)-2,3-Dihydroxy-3-methylbutanoate -> 3-Methyl-2-oxobutanoate + H2O  (cytosol)
   Genes: fig_6666666_879901_peg_1065 or fig_6666666_879901_peg_1066 or fig_6666666_879901_peg_1243 or fig_6666666_879901_peg_2961 or fig_6666666_879901_peg_68

7. 2-isopropylmalate synthase (IPPS), EC 2.3.3.13
   3-Methyl-2-oxobutanoate + Acetyl-CoA + H2O -> 3-Carboxy-3-hydroxy-4-methylpentanoate + CoA + H+  (cytosol)
   Genes: fig_6666666_879901_peg_1578

8. 2-isopropylmalate hydratase (IPPMIb), EC 4.2.1.33
   2-Isopropylmaleate + H2O <-> 3-Carboxy-3-hydroxy-4-methylpentanoate  (cytosol)
   Genes: fig_6666666_879901_peg_90 and fig_6666666_879901_peg_91

9. Valine dehydrogenase (VALDHr), EC 1.4.1.23, 1.4.1.9
   H2O + NAD+ + L-Valine <-> 3-Methyl-2-oxobutanoate + H+ + NADH + Ammonium  (cytosol)
   Genes: fig_6666666_879901_peg_162

10. Valine transaminase (VALTA), EC 2.6.1.6
   2-Oxoglutarate + L-Valine <-> 3-Methyl-2-oxobutanoate + L-Glutamate  (cytosol)
   Genes: fig_6666666_879901_peg_2829 or fig_6666666_879901_peg_935

11. Isoleucine transaminase (ILETA), EC 2.6.1.42
   2-Oxoglutarate + L-Isoleucine <-> (S)-3-Methyl-2-oxopentanoate + L-Glutamate  (cytosol)
   Genes: fig_6666666_879901_peg_2829 or fig_6666666_879901_peg_935

12. Leucine transaminase (LEUTA), EC 2.6.1.67
   2-Oxoglutarate + L-Leucine <-> 4-Methyl-2-oxopentanoate + L-Glutamate  (cytosol)
   Genes: fig_6666666_879901_peg_2829

13. Leucine transaminase (irreversible) (LEUTAi), EC 2.6.1.67
   4-Methyl-2-oxopentanoate + L-Glutamate -> 2-Oxoglutarate + L-Leucine  (cytosol)
   Genes: fig_6666666_879901_peg_935

14. L leucine dehydrogenase (LLEUDr), EC 1.4.1.9
   H2O + L-Leucine + NAD+ <-> 4-Methyl-2-oxopentanoate + H+ + NADH + Ammonium  (cytosol)
   Genes: fig_6666666_879901_peg_162

15. 3-isopropylmalate dehydrogenase (IPMD), EC 1.1.1.85
   3-Carboxy-2-hydroxy-4-methylpentanoate + NAD+ -> 3-Carboxy-4-methyl-2-oxopentanoate + H+ + NADH  (cytosol)
   Genes: fig_6666666_879901_peg_89

16. 2-Oxo-4-methyl-3-carboxypentanoate decarboxylation (OMCDC), EC 1.1.1.85
   3-Carboxy-4-methyl-2-oxopentanoate + H+ -> 4-Methyl-2-oxopentanoate + CO2  (cytosol)
   Genes: none (spontaneous)

17. 3-isopropylmalate dehydratase (IPPMIa), EC 4.2.1.33
   3-Carboxy-2-hydroxy-4-methylpentanoate <-> 2-Isopropylmaleate + H2O  (cytosol)
   Genes: fig_6666666_879901_peg_90 and fig_6666666_879901_peg_91

18. L-threonine deaminase (THRD_L), EC 4.3.1.19
   L-Threonine -> 2-Oxobutanoate + Ammonium  (cytosol)
   Genes: fig_6666666_879901_peg_2098 or fig_6666666_879901_peg_2667 or fig_6666666_879901_peg_732

19. 2-aceto-2-hydroxybutanoate synthase (ACHBS), EC 2.2.1.6
   2-Oxobutanoate + H+ + Pyruvate -> (S)-2-Aceto-2-hydroxybutanoate + CO2  (cytosol)
   Genes: fig_6666666_879901_peg_2225 or fig_6666666_879901_peg_3014 or (fig_6666666_879901_peg_2939 and fig_6666666_879901_peg_2940)

20. Ketol-acid reductoisomerase (2-Acetolactate) (KARA2), EC 1.1.1.86
   (S)-2-Aceto-2-hydroxybutanoate + H+ + NADPH <-> (R)-2,3-Dihydroxy-3-methylpentanoate + NADP+  (cytosol)
   Genes: fig_6666666_879901_peg_2943

21. Dihydroxy-acid dehydratase (2,3-dihydroxy-3-methylpentanoate) (DHAD2), EC 4.2.1.9
   (R)-2,3-Dihydroxy-3-methylpentanoate -> (S)-3-Methyl-2-oxopentanoate + H2O  (cytosol)
   Genes: fig_6666666_879901_peg_1065 or fig_6666666_879901_peg_1066 or fig_6666666_879901_peg_1243 or fig_6666666_879901_peg_2961 or fig_6666666_879901_peg_68

Genes: fig_6666666_879901_peg_2225, fig_6666666_879901_peg_3014, fig_6666666_879901_peg_2939, fig_6666666_879901_peg_2940, fig_6666666_879901_peg_403, fig_6666666_879901_peg_1065, fig_6666666_879901_peg_1066, fig_6666666_879901_peg_1243, fig_6666666_879901_peg_2961, fig_6666666_879901_peg_68, fig_6666666_879901_peg_1640, fig_6666666_879901_peg_401, fig_6666666_879901_peg_2829, fig_6666666_879901_peg_935, fig_6666666_879901_peg_89, fig_6666666_879901_peg_90, fig_6666666_879901_peg_91, fig_6666666_879901_peg_1578, fig_6666666_879901_peg_2943, fig_6666666_879901_peg_162, fig_6666666_879901_peg_2098, fig_6666666_879901_peg_2667, fig_6666666_879901_peg_732